Glycolysis / Gluconeogenesis in Rothia dentocariosa
Subsystem of 2047.689 (emmamglass/PATHGENN), a genome-scale metabolic model of Rothia dentocariosa. It holds 29 reactions and 43 genes.
The model file names no subsystems; reactions are grouped by the subsystem or pathway that their identifiers have in BiGG, VMH, KEGG or MetaCyc, so a group may be only a fragment of its pathway.
Gene identifiers with a prefix, such as rdn:HMPREF0733_10792, appear to be sequence matches in KEGG and can belong to other species.

1. Protein-N(pai)-phosphohistidine:sugar N(pai)-phosphotransferase, EC 2.7.1.69
   Salicin + Protein N-pros-phosphohistidine <=> Salicin-6P + Protein histidine  (cytosol)
   Genes: rdn:HMPREF0733_10792

2. Salicin 6-phosphate glucohydrolase, EC 3.2.1.86
   Salicin-6P + H2O <=> Saligenin + beta-D-Glucose 6-phosphate  (cytosol)
   Genes: rdn:HMPREF0733_12043

3. Glucose-6-Phosphate Isomerase, EC 5.1.3.15, 5.3.1.9
   D-glucose-6-phosphate <=> beta-D-Glucose 6-phosphate  (cytosol)
   Genes: rdn:HMPREF0733_10146

4. Glucose-6-Phosphate Isomerase, EC 5.3.1.9
   beta-D-Glucose 6-phosphate <=> D-fructose-6-phosphate  (cytosol)
   Genes: rdn:HMPREF0733_10146

5. Arbutin 6-phosphate glucohydrolase, EC 3.2.1.86
   Arbutin-6P + H2O <=> Quinol + beta-D-Glucose 6-phosphate  (cytosol)
   Genes: rdn:HMPREF0733_12043

6. Protein-N(pai)-phosphohistidine:sugar N(pai)-phosphotransferase, EC 2.7.1.69
   ALPHA-D-GLUCOSE + Protein N-pros-phosphohistidine <=> 6-O-phosphonato-alpha-D-glucopyranose + Protein histidine  (cytosol)
   Genes: rdn:HMPREF0733_10792

7. Protein-N(pai)-phosphohistidine:sugar N(pai)-phosphotransferase, EC 2.7.1.69
   Ursin + Protein N-pros-phosphohistidine <=> Arbutin-6P + Protein histidine  (cytosol)
   Genes: rdn:HMPREF0733_10792

8. RXN-6182, EC 5.3.1.9
   6-O-phosphonato-alpha-D-glucopyranose <=> 6-O-phosphonato-beta-D-fructofuranose  (cytosol)
   Genes: rdn:HMPREF0733_10146

9. 6-phosphofructokinase, EC 2.7.1.11
   ATP + 6-O-phosphonato-beta-D-fructofuranose <=> ADP + H+ + 1,6-di-O-phosphonato-beta-D-fructofuranose  (cytosol)
   Genes: rdn:HMPREF0733_10351

10. 1,6-Diphosphofructose aldolase, EC 4.1.2.13
   1,6-di-O-phosphonato-beta-D-fructofuranose <=> Glycerone-phosphate + Glyceraldehyde3-phosphate  (cytosol)
   Genes: rdn:HMPREF0733_10798

11. Triosephosphate Isomerase, EC 5.3.1.1
   Glyceraldehyde3-phosphate <=> Glycerone-phosphate  (cytosol)
   Genes: pdl:Pyrde_0049 or rdn:HMPREF0733_11873

12. 3-phosphoglyceraldehyde dehydrogenase, EC 1.2.1.12, 1.2.1.59
   NAD + Phosphate + Glyceraldehyde3-phosphate <=> 1,3-Bisphospho-D-glycerate + NADH + H+  (cytosol)
   Genes: rdn:HMPREF0733_10822 or rdn:HMPREF0733_11870

13. 3-PGK, EC 2.7.2.3
   ATP + 3-Phosphoglycerate <=> ADP + 1,3-Bisphospho-D-glycerate  (cytosol)
   Genes: rdn:HMPREF0733_11871

14. D-fructose 1,6-diphosphatase, EC 3.1.3.11
   H2O + 1,6-di-O-phosphonato-beta-D-fructofuranose <=> Phosphate + 6-O-phosphonato-beta-D-fructofuranose  (cytosol)
   Genes: rdn:HMPREF0733_11393

15. ALCOHOL-DEHYDROG-RXN, EC 1.1.1.1, 1.1.1.71
   Ethanol + NAD <=> NADH + H+ + Acetaldehyde  (cytosol)
   Genes: ret:RHE_CH00460 or rdn:HMPREF0733_11029 or efq:DR75_2149 or blo:BL1090 or lfu:HR49_11570 or std:SPPN_10495

16. Aldehyde Dehydrogenase, Putative (Aldh), EC 1.2.1.3, 1.2.1.5
   Acetaldehyde + H2O + NAD <=> Acetate + NADH + 2 H+  (cytosol)
   Genes: rdn:HMPREF0733_11439 or sld:T261_0279

17. Acetyl-Coa Synthetase, EC 6.2.1.1
   ATP + CoA + Acetate => PPi + AMP + Acetyl-CoA + H+  (cytosol)
   Genes: rdn:HMPREF0733_11149

18. DIHYDLIPACETRANS-RXN, EC 2.3.1.12
   Dihydrolipoamide + Acetyl-CoA <=> CoA + S-Acetyldihydrolipoamide  (cytosol)
   Genes: rdn:HMPREF0733_10623 or rdn:HMPREF0733_10603

19. 2-(alpha-Hydroxyethyl)thiamine diphosphate:lipoamide, EC 1.2.4.1
   Lipoamide + 2-Hydroxyethyl-ThPP <=> TPP + S-Acetyldihydrolipoamide  (cytosol)
   Genes: rdn:HMPREF0733_10604 or rdn:HMPREF0733_12159 or raj:RA11412_0193 or rdn:HMPREF0733_10605 or rdn:HMPREF0733_10625

20. pyruvate dehydrogenase E1 component alpha subunit, EC 1.2.4.1, 2.2.1.6, 4.1.1.1
   TPP + Pyruvate + H+ => 2-Hydroxyethyl-ThPP + CO2  (cytosol)
   Genes: rdn:HMPREF0733_10604 or rdn:HMPREF0733_12159 or rdn:HMPREF0733_12200 or raj:RA11412_0193 or rdn:HMPREF0733_12199 or rdn:HMPREF0733_10605 or rdn:HMPREF0733_10625

21. (S)-Lactate:NAD+ oxidoreductase, EC 1.1.1.27
   L-Lactate + NAD <=> NADH + Pyruvate + H+  (cytosol)
   Genes: rdn:HMPREF0733_11916

22. ATP:pyruvate 2-O-phosphotransferase, EC 2.7.1.40
   ADP + Phosphoenolpyruvate + H+ <=> ATP + Pyruvate  (cytosol)
   Genes: rdn:HMPREF0733_11827

23. Enzyme N6-(Dihydrolipoyl)Lysine:Nad+ Oxidoreductase; Dihydrolipoyl Dehydrogenase, EC 1.8.1.4
   Dihydrolipoamide-E + NAD <=> Enzyme N6-(lipoyl)lysine + NADH + H+  (cytosol)
   Genes: rdn:HMPREF0733_10005 or cthm:CFE_2278 or mac:MA_1652 or tte:TTE1674

24. Phosphoglucomutase, EC 5.4.2.2, 5.4.2.5
   Glucose-1-phosphate <=> D-glucose-6-phosphate  (cytosol)
   Genes: stur:STURON_00823

25. 2-Phospho-D-glycerate 2,3-phosphomutase, EC 5.4.2.1, 5.4.2.11, 5.4.2.12
   3-Phosphoglycerate <=> 2-Phospho-D-glycerate  (cytosol)
   Genes: rdn:HMPREF0733_11263 or mamo:A6B35_04010 or cmh:VO01_07790

26. 14-3-2-protein, EC 4.2.1.11
   2-Phospho-D-glycerate <=> H2O + Phosphoenolpyruvate  (cytosol)
   Genes: rdn:HMPREF0733_11367

27. Gtp:Oxaloacetate Carboxy-Lyase (Adding Gtp;Phosphoenolpyruvate-Forming), EC 4.1.1.32
   Oxaloacetate + GTP <=> CO2 + GDP + Phosphoenolpyruvate  (cytosol)
   Genes: rdn:HMPREF0733_11249 or tbz:BK011_03200

28. Itp:Oxaloacetate Carboxy-Lyase (Adding Itp; Phosphoenolpyruvate-Forming), EC 4.1.1.32
   Oxaloacetate + ITP => CO2 + Phosphoenolpyruvate + IDP  (cytosol)
   Genes: rdn:HMPREF0733_11249 or tbz:BK011_03200

29. Alpha-D-Glucose-1-Phosphate Phosphohydrolase, EC 3.1.3.10
   H2O + Glucose-1-phosphate => Phosphate + ALPHA-D-GLUCOSE  (cytosol)
   Genes: pbor:BSF38_01789

Genes: rdn:HMPREF0733_11439, sld:T261_0279, rdn:HMPREF0733_10792, rdn:HMPREF0733_11827, rdn:HMPREF0733_10604, rdn:HMPREF0733_12159, rdn:HMPREF0733_12200, raj:RA11412_0193, rdn:HMPREF0733_12199, rdn:HMPREF0733_10605, rdn:HMPREF0733_10625, rdn:HMPREF0733_10623, rdn:HMPREF0733_10603, ret:RHE_CH00460, rdn:HMPREF0733_11029, efq:DR75_2149, blo:BL1090, lfu:HR49_11570, std:SPPN_10495, rdn:HMPREF0733_11916, pdl:Pyrde_0049, rdn:HMPREF0733_11873, rdn:HMPREF0733_10798, rdn:HMPREF0733_10822, rdn:HMPREF0733_11870, rdn:HMPREF0733_10005, cthm:CFE_2278, mac:MA_1652, tte:TTE1674, stur:STURON_00823, rdn:HMPREF0733_10351, rdn:HMPREF0733_10146, rdn:HMPREF0733_11263, mamo:A6B35_04010, cmh:VO01_07790, rdn:HMPREF0733_11393, rdn:HMPREF0733_12043, rdn:HMPREF0733_11249, tbz:BK011_03200, rdn:HMPREF0733_11149, rdn:HMPREF0733_11367, pbor:BSF38_01789, rdn:HMPREF0733_11871